KBase model GCF_000224985.1: Carbon fixation in photosynthetic organisms
Organism: Ligilactobacillus ruminis ATCC 27782
3 reactions and 3 genes.
The model file names no subsystems; reactions are grouped by the subsystem or pathway that their identifiers have in BiGG, VMH, KEGG or MetaCyc, so a group may be only a fragment of its pathway.

1. Sedoheptulose 1,7-bisphosphate D-glyceraldehyde-3-phosphate-lyase (rxn01334_c0), EC 4.1.2.-, 4.1.2.13
   Sedoheptulose 1,7-bisphosphate <-> Glycerone-phosphate + D-Erythrose4-phosphate  (cytosol)
   Genes: fba

2. D-Fructose 6-phosphate:D-glyceraldehyde-3-phosphate glycolaldehyde transferase (rxn00785_c0), EC 2.2.1.1
   D-fructose-6-phosphate + Glyceraldehyde3-phosphate <-> D-Xylulose5-phosphate + D-Erythrose4-phosphate  (cytosol)
   Genes: tkt

3. D-fructose-6-phosphate D-erythrose-4-phosphate-lyase (adding phosphate; acetyl-phosphate-forming) (rxn00548_c0), EC 4.1.2.22
   Phosphate + D-fructose-6-phosphate -> H2O + Acetylphosphate + D-Erythrose4-phosphate  (cytosol)
   Genes: LRC_RS09050